One subsystem of Model Exported from COBRA Toolbox (emilpaulitz/PCM), a genome-scale metabolic model of an organism or community that the file does not name: 3 reactions and 3 genes.

reaction | equation | compartment | EC | gene rule | PMID
H-Ser kinase | Adenosine 5-triphosphate + Homoserine → Adenosine 5-diphosphate + H+, proton + O-Phosphohomoserine | chloroplast | 2.7.1.39 | ATSus_1_2G17270 | -
O-phospho-L-homoserine phosphate-lyase (adding water;L-threonine-forming) | H2O, water + O-Phosphohomoserine → Orthophosphate + L-Threonine | chloroplast | 4.2.3.1 | ATSus_1_1G64750 | -
O-phospho-L-homoserine phosphate-lyase (adding water;L-threonine-forming) | H2O, water + O-Phosphohomoserine → Orthophosphate + L-Threonine | chloroplast | 4.2.3.1 | ATSus_1_4G37080 | -

Subsystem: MetaCyc:L-threonine biosynthesis